Reactions with no subsystem in Saccharomyces cerevisiae S288C (part 4 of 154)
Subsystem of pcYeast (hongzhonglu/Unified_Yeast_GEMs_Database), a genome-scale metabolic model of Saccharomyces cerevisiae S288C. It holds 16594 reactions and 677 genes.

313. biosynthesis of YBR021W Peptide (YBR021W_translation)
   2705 H2O + 1437 ATP + 1268 GTP + 10 Ala-tRNA(GCA) + 10 Ala-tRNA(GCC) + 4 Ala-tRNA(GCG) + 27 Ala-tRNA(GCU) + 14 Arg-tRNA(AGA) + 2 Arg-tRNA(CGU) + 11 Asn-tRNA(AAC) + 18 Asn-tRNA(AAU) + 8 Asp-tRNA(GAC) + 14 Asp-tRNA(GAU) + 10 Gln-tRNA(CAA) + 5 Gln-tRNA(CAG) + 17 Glu-tRNA(GAA) + 7 Glu-tRNA(GAG) + 7 Gly-tRNA(GGC) + 4 Gly-tRNA(GGG) + 16 Gly-tRNA(GGU) + 7 His-tRNA(CAC) + 4 His-tRNA(CAU) + 7 Ile-tRNA(AUA) + 17 Ile-tRNA(AUC) + 22 Ile-tRNA(AUU) + 11 Leu-tRNA(CUA) + Leu-tRNA(CUC) + 8 Leu-tRNA(CUG) + 3 Leu-tRNA(CUU) + 18 Leu-tRNA(UUA) + 13 Leu-tRNA(UUG) + 17 Lys-tRNA(AAA) + 12 Lys-tRNA(AAG) + Met1-tRNA(AUG1) + 14 Met2-tRNA(AUG) + 20 Phe-tRNA(UUC) + 29 Phe-tRNA(UUU) + 9 Pro-tRNA(CCA) + 6 Pro-tRNA(CCC) + 9 Pro-tRNA(CCU) + 4 Ser-tRNA(AGC) + 18 Ser-tRNA(UCA) + 10 Ser-tRNA(UCC) + 4 Ser-tRNA(UCG) + 20 Ser-tRNA(UCU) + 8 Thr-tRNA(ACA) + 4 Thr-tRNA(ACC) + 13 Thr-tRNA(ACU) + 22 Trp-tRNA(UGG) + 14 Tyr-tRNA(UAC) + 19 Tyr-tRNA(UAU) + 8 Val-tRNA(GUA) + 10 Val-tRNA(GUC) + 6 Val-tRNA(GUG) + 20 Val-tRNA(GUU) + 3 Arg-tRNA(AGG) + Arg-tRNA(CGC) + Arg-tRNA(CGG) + 4 Cys-tRNA(UGC) + 12 Cys-tRNA(UGU) + 10 Gly-tRNA(GGA) + 2 Pro-tRNA(CCG) + 8 Ser-tRNA(AGU) => 2705 H+ + 2705 phosphate + 1437 ADP + 1268 GDP + 17 tRNA(AAA) + 11 tRNA(AAC) + 12 tRNA(AAG) + 18 tRNA(AAU) + 8 tRNA(ACA) + 4 tRNA(ACC) + 13 tRNA(ACU) + 14 tRNA(AGA) + 4 tRNA(AGC) + 7 tRNA(AUA) + 17 tRNA(AUC) + 14 tRNA(AUG) + tRNA(AUG1) + 22 tRNA(AUU) + 10 tRNA(CAA) + 7 tRNA(CAC) + 5 tRNA(CAG) + 4 tRNA(CAU) + 9 tRNA(CCA) + 6 tRNA(CCC) + 9 tRNA(CCU) + 2 tRNA(CGU) + 11 tRNA(CUA) + tRNA(CUC) + 8 tRNA(CUG) + 3 tRNA(CUU) + 17 tRNA(GAA) + 8 tRNA(GAC) + 7 tRNA(GAG) + 14 tRNA(GAU) + 10 tRNA(GCA) + 10 tRNA(GCC) + 4 tRNA(GCG) + 27 tRNA(GCU) + 7 tRNA(GGC) + 4 tRNA(GGG) + 16 tRNA(GGU) + 8 tRNA(GUA) + 10 tRNA(GUC) + 6 tRNA(GUG) + 20 tRNA(GUU) + 14 tRNA(UAC) + 19 tRNA(UAU) + 18 tRNA(UCA) + 10 tRNA(UCC) + 4 tRNA(UCG) + 20 tRNA(UCU) + 22 tRNA(UGG) + 18 tRNA(UUA) + 20 tRNA(UUC) + 13 tRNA(UUG) + 29 tRNA(UUU) + 3 tRNA(AGG) + 8 tRNA(AGU) + 2 tRNA(CCG) + tRNA(CGC) + tRNA(CGG) + 10 tRNA(GGA) + 4 tRNA(UGC) + 12 tRNA(UGU) + YBR021W_peptide  (cytoplasm)
   Genes: Ribosome

314. codon TAG has CUU synonym relase (codon_synonym_TAG_CUU_relase)
   tRNA(CUU) => tRNA Leu TAG CUU transcript ac4C 12 D 16 D 20 m22G 26 Y 27 Y 39 m5C 48 Y 55 m1A 58 CCA m2G 10 Gm 18 D 21 D 22 Y 32 m1G 37 m5U 54 splicing  (cytoplasm)

315. Leu_TAG_loading
   ATP + L-leucine + tRNA Leu TAG CUU transcript ac4C 12 D 16 D 20 m22G 26 Y 27 Y 39 m5C 48 Y 55 m1A 58 CCA m2G 10 Gm 18 D 21 D 22 Y 32 m1G 37 m5U 54 splicing => AMP + diphosphate + Leu-tRNA(CUU)  (cytoplasm)
   Genes: KRS1 [YDR037W]

316. biosynthesis of YBR023C Peptide (YBR023C_translation)
   4886 H2O + 2554 ATP + 2332 GTP + 17 Ala-tRNA(GCA) + 8 Ala-tRNA(GCC) + 10 Ala-tRNA(GCG) + 24 Ala-tRNA(GCU) + 22 Arg-tRNA(AGA) + 10 Arg-tRNA(CGU) + 20 Asn-tRNA(AAC) + 39 Asn-tRNA(AAU) + 25 Asp-tRNA(GAC) + 59 Asp-tRNA(GAU) + 24 Gln-tRNA(CAA) + 11 Gln-tRNA(CAG) + 43 Glu-tRNA(GAA) + 11 Glu-tRNA(GAG) + 13 Gly-tRNA(GGC) + 6 Gly-tRNA(GGG) + 34 Gly-tRNA(GGU) + 7 His-tRNA(CAC) + 16 His-tRNA(CAU) + 14 Ile-tRNA(AUA) + 10 Ile-tRNA(AUC) + 49 Ile-tRNA(AUU) + 10 Leu-tRNA(CUA) + 2 Leu-tRNA(CUC) + 14 Leu-tRNA(CUG) + 19 Leu-tRNA(CUU) + 30 Leu-tRNA(UUA) + 27 Leu-tRNA(UUG) + 48 Lys-tRNA(AAA) + 35 Lys-tRNA(AAG) + Met1-tRNA(AUG1) + 29 Met2-tRNA(AUG) + 21 Phe-tRNA(UUC) + 35 Phe-tRNA(UUU) + 23 Pro-tRNA(CCA) + 10 Pro-tRNA(CCC) + 20 Pro-tRNA(CCU) + 7 Ser-tRNA(AGC) + 24 Ser-tRNA(UCA) + 19 Ser-tRNA(UCC) + 16 Ser-tRNA(UCG) + 28 Ser-tRNA(UCU) + 16 Thr-tRNA(ACA) + 12 Thr-tRNA(ACC) + 33 Thr-tRNA(ACU) + 23 Trp-tRNA(UGG) + 16 Tyr-tRNA(UAC) + 25 Tyr-tRNA(UAU) + 23 Val-tRNA(GUA) + 12 Val-tRNA(GUC) + 14 Val-tRNA(GUG) + 31 Val-tRNA(GUU) + 7 Arg-tRNA(AGG) + 2 Arg-tRNA(CGC) + 3 Arg-tRNA(CGG) + 5 Cys-tRNA(UGC) + 17 Cys-tRNA(UGU) + 9 Gly-tRNA(GGA) + 2 Pro-tRNA(CCG) + 11 Ser-tRNA(AGU) + 12 Thr-tRNA(ACG) + 2 Arg-tRNA(CGA) => 4886 H+ + 4886 phosphate + 2554 ADP + 2332 GDP + 48 tRNA(AAA) + 20 tRNA(AAC) + 35 tRNA(AAG) + 39 tRNA(AAU) + 16 tRNA(ACA) + 12 tRNA(ACC) + 33 tRNA(ACU) + 22 tRNA(AGA) + 7 tRNA(AGC) + 14 tRNA(AUA) + 10 tRNA(AUC) + 29 tRNA(AUG) + tRNA(AUG1) + 49 tRNA(AUU) + 24 tRNA(CAA) + 7 tRNA(CAC) + 11 tRNA(CAG) + 16 tRNA(CAU) + 23 tRNA(CCA) + 10 tRNA(CCC) + 20 tRNA(CCU) + 10 tRNA(CGU) + 10 tRNA(CUA) + 2 tRNA(CUC) + 14 tRNA(CUG) + 19 tRNA(CUU) + 43 tRNA(GAA) + 25 tRNA(GAC) + 11 tRNA(GAG) + 59 tRNA(GAU) + 17 tRNA(GCA) + 8 tRNA(GCC) + 10 tRNA(GCG) + 24 tRNA(GCU) + 13 tRNA(GGC) + 6 tRNA(GGG) + 34 tRNA(GGU) + 23 tRNA(GUA) + 12 tRNA(GUC) + 14 tRNA(GUG) + 31 tRNA(GUU) + 16 tRNA(UAC) + 25 tRNA(UAU) + 24 tRNA(UCA) + 19 tRNA(UCC) + 16 tRNA(UCG) + 28 tRNA(UCU) + 23 tRNA(UGG) + 30 tRNA(UUA) + 21 tRNA(UUC) + 27 tRNA(UUG) + 35 tRNA(UUU) + 12 tRNA(ACG) + 7 tRNA(AGG) + 11 tRNA(AGU) + 2 tRNA(CCG) + 2 tRNA(CGC) + 3 tRNA(CGG) + 9 tRNA(GGA) + 5 tRNA(UGC) + 17 tRNA(UGU) + 2 tRNA(CGA) + YBR023C_peptide  (cytoplasm)
   Genes: Ribosome

317. codon GTC has GAC synonym relase (codon_synonym_GTC_GAC_relase)
   tRNA(GAC) => tRNA Asp GTC GAC transcript Y 13 D 16 D 20 m5C 49 Y 55 CCA Y 32 m1G 37 m5U 54  (cytoplasm)

318. Asp_GTC_GAC_loading
   ATP + L-aspartate + tRNA Asp GTC GAC transcript Y 13 D 16 D 20 m5C 49 Y 55 CCA Y 32 m1G 37 m5U 54 => AMP + diphosphate + Asp-tRNA(GAC)  (cytoplasm)
   Genes: DPS1 [YLL018C]

319. biosynthesis of YBR026C Peptide (YBR026C_translation)
   1548 H2O + 786 ATP + 762 GTP + 7 Ala-tRNA(GCA) + 6 Ala-tRNA(GCC) + Ala-tRNA(GCG) + 5 Ala-tRNA(GCU) + 2 Arg-tRNA(AGA) + 5 Arg-tRNA(CGU) + 8 Asn-tRNA(AAC) + 16 Asn-tRNA(AAU) + 8 Asp-tRNA(GAC) + 13 Asp-tRNA(GAU) + 10 Gln-tRNA(CAA) + 4 Gln-tRNA(CAG) + 14 Glu-tRNA(GAA) + 5 Glu-tRNA(GAG) + Gly-tRNA(GGC) + 5 Gly-tRNA(GGG) + 12 Gly-tRNA(GGU) + 3 His-tRNA(CAC) + 2 His-tRNA(CAU) + 5 Ile-tRNA(AUA) + 10 Ile-tRNA(AUC) + 10 Ile-tRNA(AUU) + 3 Leu-tRNA(CUA) + 2 Leu-tRNA(CUC) + Leu-tRNA(CUG) + 3 Leu-tRNA(CUU) + 9 Leu-tRNA(UUA) + 14 Leu-tRNA(UUG) + 23 Lys-tRNA(AAA) + 14 Lys-tRNA(AAG) + Met1-tRNA(AUG1) + 5 Met2-tRNA(AUG) + 5 Phe-tRNA(UUC) + 6 Phe-tRNA(UUU) + 5 Pro-tRNA(CCA) + 4 Pro-tRNA(CCC) + 4 Pro-tRNA(CCU) + Ser-tRNA(AGC) + 9 Ser-tRNA(UCA) + 8 Ser-tRNA(UCC) + 5 Ser-tRNA(UCG) + 10 Ser-tRNA(UCU) + 7 Thr-tRNA(ACA) + 4 Thr-tRNA(ACC) + 14 Thr-tRNA(ACU) + 6 Trp-tRNA(UGG) + 5 Tyr-tRNA(UAC) + 8 Tyr-tRNA(UAU) + 9 Val-tRNA(GUA) + 2 Val-tRNA(GUC) + 4 Val-tRNA(GUG) + 14 Val-tRNA(GUU) + 2 Arg-tRNA(AGG) + 2 Cys-tRNA(UGU) + 6 Gly-tRNA(GGA) + Pro-tRNA(CCG) + 8 Ser-tRNA(AGU) + 3 Thr-tRNA(ACG) + Arg-tRNA(CGA) => 1548 H+ + 1548 phosphate + 786 ADP + 762 GDP + 23 tRNA(AAA) + 8 tRNA(AAC) + 14 tRNA(AAG) + 16 tRNA(AAU) + 7 tRNA(ACA) + 4 tRNA(ACC) + 14 tRNA(ACU) + 2 tRNA(AGA) + tRNA(AGC) + 5 tRNA(AUA) + 10 tRNA(AUC) + 5 tRNA(AUG) + tRNA(AUG1) + 10 tRNA(AUU) + 10 tRNA(CAA) + 3 tRNA(CAC) + 4 tRNA(CAG) + 2 tRNA(CAU) + 5 tRNA(CCA) + 4 tRNA(CCC) + 4 tRNA(CCU) + 5 tRNA(CGU) + 3 tRNA(CUA) + 2 tRNA(CUC) + tRNA(CUG) + 3 tRNA(CUU) + 14 tRNA(GAA) + 8 tRNA(GAC) + 5 tRNA(GAG) + 13 tRNA(GAU) + 7 tRNA(GCA) + 6 tRNA(GCC) + tRNA(GCG) + 5 tRNA(GCU) + tRNA(GGC) + 5 tRNA(GGG) + 12 tRNA(GGU) + 9 tRNA(GUA) + 2 tRNA(GUC) + 4 tRNA(GUG) + 14 tRNA(GUU) + 5 tRNA(UAC) + 8 tRNA(UAU) + 9 tRNA(UCA) + 8 tRNA(UCC) + 5 tRNA(UCG) + 10 tRNA(UCU) + 6 tRNA(UGG) + 9 tRNA(UUA) + 5 tRNA(UUC) + 14 tRNA(UUG) + 6 tRNA(UUU) + 3 tRNA(ACG) + 2 tRNA(AGG) + 8 tRNA(AGU) + tRNA(CCG) + 6 tRNA(GGA) + 2 tRNA(UGU) + tRNA(CGA) + YBR026C_peptide  (cytoplasm)
   Genes: Ribosome

320. codon CTC has GAG synonym relase (codon_synonym_CTC_GAG_relase)
   tRNA(GAG) => tRNA Glu CTC GAG transcript Y 13 Y 27 m5C 49 Y 55 CCA D 21 m5U 54  (cytoplasm)

321. Glu_CTC_GAG_loading
   L-glutamate + ATP + tRNA Glu CTC GAG transcript Y 13 Y 27 m5C 49 Y 55 CCA D 21 m5U 54 => AMP + diphosphate + Glu-tRNA(GAG)  (cytoplasm)
   Genes: GUS1 [YGL245W]

322. biosynthesis of YBR029C Peptide (YBR029C_translation)
   1940 H2O + 1024 ATP + 916 GTP + 5 Ala-tRNA(GCA) + 6 Ala-tRNA(GCC) + 3 Ala-tRNA(GCG) + 10 Ala-tRNA(GCU) + 6 Arg-tRNA(AGA) + 9 Asn-tRNA(AAC) + 11 Asn-tRNA(AAU) + 7 Asp-tRNA(GAC) + 8 Asp-tRNA(GAU) + 6 Gln-tRNA(CAA) + 3 Gln-tRNA(CAG) + 14 Glu-tRNA(GAA) + 5 Glu-tRNA(GAG) + 5 Gly-tRNA(GGC) + 3 Gly-tRNA(GGG) + 12 Gly-tRNA(GGU) + 4 His-tRNA(CAC) + 8 His-tRNA(CAU) + 8 Ile-tRNA(AUA) + 16 Ile-tRNA(AUC) + 16 Ile-tRNA(AUU) + 6 Leu-tRNA(CUA) + 6 Leu-tRNA(CUC) + 6 Leu-tRNA(CUG) + 7 Leu-tRNA(CUU) + 12 Leu-tRNA(UUA) + 17 Leu-tRNA(UUG) + 16 Lys-tRNA(AAA) + 17 Lys-tRNA(AAG) + Met1-tRNA(AUG1) + 6 Met2-tRNA(AUG) + 23 Phe-tRNA(UUC) + 22 Phe-tRNA(UUU) + 9 Pro-tRNA(CCA) + 2 Pro-tRNA(CCC) + 4 Pro-tRNA(CCU) + 6 Ser-tRNA(AGC) + 7 Ser-tRNA(UCA) + 3 Ser-tRNA(UCC) + 3 Ser-tRNA(UCG) + 7 Ser-tRNA(UCU) + 13 Thr-tRNA(ACA) + 8 Thr-tRNA(ACC) + 12 Thr-tRNA(ACU) + 5 Trp-tRNA(UGG) + 8 Tyr-tRNA(UAC) + 7 Tyr-tRNA(UAU) + 8 Val-tRNA(GUA) + Val-tRNA(GUC) + 5 Val-tRNA(GUG) + 15 Val-tRNA(GUU) + 3 Arg-tRNA(AGG) + Arg-tRNA(CGC) + 7 Cys-tRNA(UGC) + 5 Cys-tRNA(UGU) + 4 Gly-tRNA(GGA) + Pro-tRNA(CCG) + 4 Ser-tRNA(AGU) + 5 Thr-tRNA(ACG) => 1940 H+ + 1940 phosphate + 1024 ADP + 916 GDP + 16 tRNA(AAA) + 9 tRNA(AAC) + 17 tRNA(AAG) + 11 tRNA(AAU) + 13 tRNA(ACA) + 8 tRNA(ACC) + 12 tRNA(ACU) + 6 tRNA(AGA) + 6 tRNA(AGC) + 8 tRNA(AUA) + 16 tRNA(AUC) + 6 tRNA(AUG) + tRNA(AUG1) + 16 tRNA(AUU) + 6 tRNA(CAA) + 4 tRNA(CAC) + 3 tRNA(CAG) + 8 tRNA(CAU) + 9 tRNA(CCA) + 2 tRNA(CCC) + 4 tRNA(CCU) + 6 tRNA(CUA) + 6 tRNA(CUC) + 6 tRNA(CUG) + 7 tRNA(CUU) + 14 tRNA(GAA) + 7 tRNA(GAC) + 5 tRNA(GAG) + 8 tRNA(GAU) + 5 tRNA(GCA) + 6 tRNA(GCC) + 3 tRNA(GCG) + 10 tRNA(GCU) + 5 tRNA(GGC) + 3 tRNA(GGG) + 12 tRNA(GGU) + 8 tRNA(GUA) + tRNA(GUC) + 5 tRNA(GUG) + 15 tRNA(GUU) + 8 tRNA(UAC) + 7 tRNA(UAU) + 7 tRNA(UCA) + 3 tRNA(UCC) + 3 tRNA(UCG) + 7 tRNA(UCU) + 5 tRNA(UGG) + 12 tRNA(UUA) + 23 tRNA(UUC) + 17 tRNA(UUG) + 22 tRNA(UUU) + 5 tRNA(ACG) + 3 tRNA(AGG) + 4 tRNA(AGU) + tRNA(CCG) + tRNA(CGC) + 4 tRNA(GGA) + 7 tRNA(UGC) + 5 tRNA(UGU) + YBR029C_peptide  (cytoplasm)
   Genes: Ribosome

323. codon GTC has GAU synonym relase (codon_synonym_GTC_GAU_relase)
   tRNA(GAU) => tRNA Asp GTC GAU transcript Y 13 D 16 D 20 m5C 49 Y 55 CCA Y 32 m1G 37 m5U 54  (cytoplasm)

324. Asp_GTC_GAU_loading
   ATP + L-aspartate + tRNA Asp GTC GAU transcript Y 13 D 16 D 20 m5C 49 Y 55 CCA Y 32 m1G 37 m5U 54 => AMP + diphosphate + Asp-tRNA(GAU)  (cytoplasm)
   Genes: DPS1 [YLL018C]

325. biosynthesis of YBR034C Peptide (YBR034C_translation)
   1411 H2O + 713 ATP + 698 GTP + 2 Ala-tRNA(GCA) + 4 Ala-tRNA(GCC) + 3 Ala-tRNA(GCG) + 5 Ala-tRNA(GCU) + 9 Arg-tRNA(AGA) + Arg-tRNA(CGU) + 9 Asn-tRNA(AAC) + 9 Asn-tRNA(AAU) + 16 Asp-tRNA(GAC) + 13 Asp-tRNA(GAU) + 5 Gln-tRNA(CAA) + 2 Gln-tRNA(CAG) + 15 Glu-tRNA(GAA) + 9 Glu-tRNA(GAG) + 3 Gly-tRNA(GGC) + Gly-tRNA(GGG) + 16 Gly-tRNA(GGU) + 7 His-tRNA(CAC) + 5 His-tRNA(CAU) + 4 Ile-tRNA(AUA) + 9 Ile-tRNA(AUC) + 12 Ile-tRNA(AUU) + 7 Leu-tRNA(CUA) + Leu-tRNA(CUG) + 3 Leu-tRNA(CUU) + 7 Leu-tRNA(UUA) + 12 Leu-tRNA(UUG) + 10 Lys-tRNA(AAA) + 18 Lys-tRNA(AAG) + Met1-tRNA(AUG1) + 9 Met2-tRNA(AUG) + 7 Phe-tRNA(UUC) + 11 Phe-tRNA(UUU) + 4 Pro-tRNA(CCA) + 3 Pro-tRNA(CCC) + 5 Pro-tRNA(CCU) + 5 Ser-tRNA(AGC) + 4 Ser-tRNA(UCA) + 4 Ser-tRNA(UCC) + 3 Ser-tRNA(UCG) + 7 Ser-tRNA(UCU) + 4 Thr-tRNA(ACA) + 10 Thr-tRNA(ACC) + 4 Thr-tRNA(ACU) + 4 Trp-tRNA(UGG) + 10 Tyr-tRNA(UAC) + 6 Tyr-tRNA(UAU) + 3 Val-tRNA(GUA) + 5 Val-tRNA(GUC) + 2 Val-tRNA(GUG) + 12 Val-tRNA(GUU) + 3 Cys-tRNA(UGC) + Gly-tRNA(GGA) + Pro-tRNA(CCG) + 2 Ser-tRNA(AGU) + Thr-tRNA(ACG) => 1411 H+ + 1411 phosphate + 713 ADP + 698 GDP + 10 tRNA(AAA) + 9 tRNA(AAC) + 18 tRNA(AAG) + 9 tRNA(AAU) + 4 tRNA(ACA) + 10 tRNA(ACC) + 4 tRNA(ACU) + 9 tRNA(AGA) + 5 tRNA(AGC) + 4 tRNA(AUA) + 9 tRNA(AUC) + 9 tRNA(AUG) + tRNA(AUG1) + 12 tRNA(AUU) + 5 tRNA(CAA) + 7 tRNA(CAC) + 2 tRNA(CAG) + 5 tRNA(CAU) + 4 tRNA(CCA) + 3 tRNA(CCC) + 5 tRNA(CCU) + tRNA(CGU) + 7 tRNA(CUA) + tRNA(CUG) + 3 tRNA(CUU) + 15 tRNA(GAA) + 16 tRNA(GAC) + 9 tRNA(GAG) + 13 tRNA(GAU) + 2 tRNA(GCA) + 4 tRNA(GCC) + 3 tRNA(GCG) + 5 tRNA(GCU) + 3 tRNA(GGC) + tRNA(GGG) + 16 tRNA(GGU) + 3 tRNA(GUA) + 5 tRNA(GUC) + 2 tRNA(GUG) + 12 tRNA(GUU) + 10 tRNA(UAC) + 6 tRNA(UAU) + 4 tRNA(UCA) + 4 tRNA(UCC) + 3 tRNA(UCG) + 7 tRNA(UCU) + 4 tRNA(UGG) + 7 tRNA(UUA) + 7 tRNA(UUC) + 12 tRNA(UUG) + 11 tRNA(UUU) + tRNA(ACG) + 2 tRNA(AGU) + tRNA(CCG) + tRNA(GGA) + 3 tRNA(UGC) + YBR034C_peptide  (cytoplasm)
   Genes: Ribosome

326. codon TGC has GCA synonym relase (codon_synonym_TGC_GCA_relase)
   tRNA(GCA) => tRNA Ala TGC GCA transcript m1G 9 D 16 D 17 D 20 m22G 26 D 47 Y 55 CCA m5U 54  (cytoplasm)

327. Ala_TGC_GCA_loading
   L-alanine + ATP + tRNA Ala TGC GCA transcript m1G 9 D 16 D 17 D 20 m22G 26 D 47 Y 55 CCA m5U 54 => AMP + diphosphate + Ala-tRNA(GCA)  (cytoplasm)
   Genes: ALA1 [YOR335C]

328. biosynthesis of YBR035C Peptide (YBR035C_translation)
   948 H2O + 490 ATP + 458 GTP + 3 Ala-tRNA(GCA) + 2 Ala-tRNA(GCC) + 2 Ala-tRNA(GCG) + 6 Ala-tRNA(GCU) + 14 Arg-tRNA(AGA) + 2 Arg-tRNA(CGU) + 7 Asn-tRNA(AAC) + 2 Asn-tRNA(AAU) + 6 Asp-tRNA(GAC) + 9 Asp-tRNA(GAU) + 8 Gln-tRNA(CAA) + Gln-tRNA(CAG) + 15 Glu-tRNA(GAA) + 7 Glu-tRNA(GAG) + Gly-tRNA(GGC) + Gly-tRNA(GGG) + 5 Gly-tRNA(GGU) + 4 His-tRNA(CAU) + Ile-tRNA(AUA) + 8 Ile-tRNA(AUC) + 5 Ile-tRNA(AUU) + 3 Leu-tRNA(CUA) + Leu-tRNA(CUC) + 2 Leu-tRNA(CUG) + 4 Leu-tRNA(CUU) + 5 Leu-tRNA(UUG) + 7 Lys-tRNA(AAA) + 9 Lys-tRNA(AAG) + Met1-tRNA(AUG1) + 6 Phe-tRNA(UUC) + 7 Phe-tRNA(UUU) + 9 Pro-tRNA(CCA) + Pro-tRNA(CCC) + 3 Pro-tRNA(CCU) + Ser-tRNA(UCA) + 4 Ser-tRNA(UCC) + 3 Ser-tRNA(UCG) + 3 Ser-tRNA(UCU) + 2 Thr-tRNA(ACA) + 6 Thr-tRNA(ACC) + 6 Thr-tRNA(ACU) + 7 Trp-tRNA(UGG) + 2 Tyr-tRNA(UAC) + 4 Tyr-tRNA(UAU) + Val-tRNA(GUA) + Val-tRNA(GUC) + 2 Val-tRNA(GUG) + 6 Val-tRNA(GUU) + 4 Arg-tRNA(AGG) + Arg-tRNA(CGC) + Cys-tRNA(UGU) + 2 Gly-tRNA(GGA) + Pro-tRNA(CCG) + Ser-tRNA(AGU) + 3 Thr-tRNA(ACG) => 948 H+ + 948 phosphate + 490 ADP + 458 GDP + 7 tRNA(AAA) + 7 tRNA(AAC) + 9 tRNA(AAG) + 2 tRNA(AAU) + 2 tRNA(ACA) + 6 tRNA(ACC) + 6 tRNA(ACU) + 14 tRNA(AGA) + tRNA(AUA) + 8 tRNA(AUC) + tRNA(AUG1) + 5 tRNA(AUU) + 8 tRNA(CAA) + tRNA(CAG) + 4 tRNA(CAU) + 9 tRNA(CCA) + tRNA(CCC) + 3 tRNA(CCU) + 2 tRNA(CGU) + 3 tRNA(CUA) + tRNA(CUC) + 2 tRNA(CUG) + 4 tRNA(CUU) + 15 tRNA(GAA) + 6 tRNA(GAC) + 7 tRNA(GAG) + 9 tRNA(GAU) + 3 tRNA(GCA) + 2 tRNA(GCC) + 2 tRNA(GCG) + 6 tRNA(GCU) + tRNA(GGC) + tRNA(GGG) + 5 tRNA(GGU) + tRNA(GUA) + tRNA(GUC) + 2 tRNA(GUG) + 6 tRNA(GUU) + 2 tRNA(UAC) + 4 tRNA(UAU) + tRNA(UCA) + 4 tRNA(UCC) + 3 tRNA(UCG) + 3 tRNA(UCU) + 7 tRNA(UGG) + 6 tRNA(UUC) + 5 tRNA(UUG) + 7 tRNA(UUU) + 3 tRNA(ACG) + 4 tRNA(AGG) + tRNA(AGU) + tRNA(CCG) + tRNA(CGC) + 2 tRNA(GGA) + tRNA(UGU) + YBR035C_peptide  (cytoplasm)
   Genes: Ribosome

329. codon AGC has GCC synonym relase (codon_synonym_AGC_GCC_relase)
   tRNA(GCC) => tRNA Ala AGC GCC transcript m1G 9 D 16 D 20 m22G 26 Y 38 D 47 Y 55 CCA I 34 m1I 37 m5U 54  (cytoplasm)

330. Ala_AGC_GCC_loading
   L-alanine + ATP + tRNA Ala AGC GCC transcript m1G 9 D 16 D 20 m22G 26 Y 38 D 47 Y 55 CCA I 34 m1I 37 m5U 54 => AMP + diphosphate + Ala-tRNA(GCC)  (cytoplasm)
   Genes: ALA1 [YOR335C]

331. biosynthesis of YBR036C Peptide (YBR036C_translation)
   1705 H2O + 883 ATP + 822 GTP + 3 Ala-tRNA(GCA) + 6 Ala-tRNA(GCC) + Ala-tRNA(GCG) + 14 Ala-tRNA(GCU) + 2 Arg-tRNA(AGA) + 3 Arg-tRNA(CGU) + 18 Asn-tRNA(AAC) + 7 Asn-tRNA(AAU) + 7 Asp-tRNA(GAC) + 7 Asp-tRNA(GAU) + 7 Gln-tRNA(CAA) + 4 Gln-tRNA(CAG) + 10 Glu-tRNA(GAA) + 5 Glu-tRNA(GAG) + 5 Gly-tRNA(GGC) + 4 Gly-tRNA(GGG) + 9 Gly-tRNA(GGU) + 3 His-tRNA(CAC) + His-tRNA(CAU) + 8 Ile-tRNA(AUA) + 9 Ile-tRNA(AUC) + 19 Ile-tRNA(AUU) + 8 Leu-tRNA(CUA) + 4 Leu-tRNA(CUC) + 6 Leu-tRNA(CUG) + 6 Leu-tRNA(CUU) + 5 Leu-tRNA(UUA) + 20 Leu-tRNA(UUG) + 7 Lys-tRNA(AAA) + 11 Lys-tRNA(AAG) + Met1-tRNA(AUG1) + 14 Met2-tRNA(AUG) + 9 Phe-tRNA(UUC) + 14 Phe-tRNA(UUU) + 4 Pro-tRNA(CCA) + 2 Pro-tRNA(CCC) + 8 Pro-tRNA(CCU) + 4 Ser-tRNA(AGC) + 8 Ser-tRNA(UCA) + 8 Ser-tRNA(UCC) + 6 Ser-tRNA(UCG) + 11 Ser-tRNA(UCU) + 7 Thr-tRNA(ACA) + 7 Thr-tRNA(ACC) + 4 Thr-tRNA(ACU) + 8 Trp-tRNA(UGG) + 5 Tyr-tRNA(UAC) + 7 Tyr-tRNA(UAU) + 5 Val-tRNA(GUA) + 9 Val-tRNA(GUC) + 11 Val-tRNA(GUG) + 5 Val-tRNA(GUU) + 3 Arg-tRNA(AGG) + Arg-tRNA(CGC) + Arg-tRNA(CGG) + 4 Cys-tRNA(UGC) + 3 Cys-tRNA(UGU) + 6 Gly-tRNA(GGA) + 3 Pro-tRNA(CCG) + 4 Ser-tRNA(AGU) + 8 Thr-tRNA(ACG) + Arg-tRNA(CGA) => 1705 H+ + 1705 phosphate + 883 ADP + 822 GDP + 7 tRNA(AAA) + 18 tRNA(AAC) + 11 tRNA(AAG) + 7 tRNA(AAU) + 7 tRNA(ACA) + 7 tRNA(ACC) + 4 tRNA(ACU) + 2 tRNA(AGA) + 4 tRNA(AGC) + 8 tRNA(AUA) + 9 tRNA(AUC) + 14 tRNA(AUG) + tRNA(AUG1) + 19 tRNA(AUU) + 7 tRNA(CAA) + 3 tRNA(CAC) + 4 tRNA(CAG) + tRNA(CAU) + 4 tRNA(CCA) + 2 tRNA(CCC) + 8 tRNA(CCU) + 3 tRNA(CGU) + 8 tRNA(CUA) + 4 tRNA(CUC) + 6 tRNA(CUG) + 6 tRNA(CUU) + 10 tRNA(GAA) + 7 tRNA(GAC) + 5 tRNA(GAG) + 7 tRNA(GAU) + 3 tRNA(GCA) + 6 tRNA(GCC) + tRNA(GCG) + 14 tRNA(GCU) + 5 tRNA(GGC) + 4 tRNA(GGG) + 9 tRNA(GGU) + 5 tRNA(GUA) + 9 tRNA(GUC) + 11 tRNA(GUG) + 5 tRNA(GUU) + 5 tRNA(UAC) + 7 tRNA(UAU) + 8 tRNA(UCA) + 8 tRNA(UCC) + 6 tRNA(UCG) + 11 tRNA(UCU) + 8 tRNA(UGG) + 5 tRNA(UUA) + 9 tRNA(UUC) + 20 tRNA(UUG) + 14 tRNA(UUU) + 8 tRNA(ACG) + 3 tRNA(AGG) + 4 tRNA(AGU) + 3 tRNA(CCG) + tRNA(CGC) + tRNA(CGG) + 6 tRNA(GGA) + 4 tRNA(UGC) + 3 tRNA(UGU) + tRNA(CGA) + YBR036C_peptide  (cytoplasm)
   Genes: Ribosome

332. codon TGC has GCG synonym relase (codon_synonym_TGC_GCG_relase)
   tRNA(GCG) => tRNA Ala TGC GCG transcript m1G 9 D 16 D 17 D 20 m22G 26 D 47 Y 55 CCA m5U 54  (cytoplasm)

333. Ala_TGC_GCG_loading
   L-alanine + ATP + tRNA Ala TGC GCG transcript m1G 9 D 16 D 17 D 20 m22G 26 D 47 Y 55 CCA m5U 54 => AMP + diphosphate + Ala-tRNA(GCG)  (cytoplasm)
   Genes: ALA1 [YOR335C]

334. biosynthesis of YBR038W Peptide (YBR038W_translation)
   3907 H2O + 1979 ATP + 1928 GTP + 22 Ala-tRNA(GCA) + 19 Ala-tRNA(GCC) + 5 Ala-tRNA(GCG) + 20 Ala-tRNA(GCU) + 28 Arg-tRNA(AGA) + 10 Arg-tRNA(CGU) + 18 Asn-tRNA(AAC) + 32 Asn-tRNA(AAU) + 18 Asp-tRNA(GAC) + 30 Asp-tRNA(GAU) + 23 Gln-tRNA(CAA) + 13 Gln-tRNA(CAG) + 39 Glu-tRNA(GAA) + 11 Glu-tRNA(GAG) + 14 Gly-tRNA(GGC) + 5 Gly-tRNA(GGG) + 22 Gly-tRNA(GGU) + 6 His-tRNA(CAC) + 15 His-tRNA(CAU) + 13 Ile-tRNA(AUA) + 9 Ile-tRNA(AUC) + 31 Ile-tRNA(AUU) + 15 Leu-tRNA(CUA) + 5 Leu-tRNA(CUC) + 12 Leu-tRNA(CUG) + 12 Leu-tRNA(CUU) + 19 Leu-tRNA(UUA) + 26 Leu-tRNA(UUG) + 34 Lys-tRNA(AAA) + 27 Lys-tRNA(AAG) + Met1-tRNA(AUG1) + 23 Met2-tRNA(AUG) + 21 Phe-tRNA(UUC) + 36 Phe-tRNA(UUU) + 11 Pro-tRNA(CCA) + 13 Pro-tRNA(CCC) + 13 Pro-tRNA(CCU) + 6 Ser-tRNA(AGC) + 14 Ser-tRNA(UCA) + 20 Ser-tRNA(UCC) + 8 Ser-tRNA(UCG) + 28 Ser-tRNA(UCU) + 15 Thr-tRNA(ACA) + 6 Thr-tRNA(ACC) + 22 Thr-tRNA(ACU) + 17 Trp-tRNA(UGG) + 18 Tyr-tRNA(UAC) + 25 Tyr-tRNA(UAU) + 6 Val-tRNA(GUA) + 11 Val-tRNA(GUC) + 10 Val-tRNA(GUG) + 33 Val-tRNA(GUU) + 5 Arg-tRNA(AGG) + 4 Arg-tRNA(CGC) + Arg-tRNA(CGG) + Cys-tRNA(UGC) + 11 Cys-tRNA(UGU) + 4 Gly-tRNA(GGA) + 6 Pro-tRNA(CCG) + 13 Ser-tRNA(AGU) + 7 Thr-tRNA(ACG) + Arg-tRNA(CGA) => 3907 H+ + 3907 phosphate + 1979 ADP + 1928 GDP + 34 tRNA(AAA) + 18 tRNA(AAC) + 27 tRNA(AAG) + 32 tRNA(AAU) + 15 tRNA(ACA) + 6 tRNA(ACC) + 22 tRNA(ACU) + 28 tRNA(AGA) + 6 tRNA(AGC) + 13 tRNA(AUA) + 9 tRNA(AUC) + 23 tRNA(AUG) + tRNA(AUG1) + 31 tRNA(AUU) + 23 tRNA(CAA) + 6 tRNA(CAC) + 13 tRNA(CAG) + 15 tRNA(CAU) + 11 tRNA(CCA) + 13 tRNA(CCC) + 13 tRNA(CCU) + 10 tRNA(CGU) + 15 tRNA(CUA) + 5 tRNA(CUC) + 12 tRNA(CUG) + 12 tRNA(CUU) + 39 tRNA(GAA) + 18 tRNA(GAC) + 11 tRNA(GAG) + 30 tRNA(GAU) + 22 tRNA(GCA) + 19 tRNA(GCC) + 5 tRNA(GCG) + 20 tRNA(GCU) + 14 tRNA(GGC) + 5 tRNA(GGG) + 22 tRNA(GGU) + 6 tRNA(GUA) + 11 tRNA(GUC) + 10 tRNA(GUG) + 33 tRNA(GUU) + 18 tRNA(UAC) + 25 tRNA(UAU) + 14 tRNA(UCA) + 20 tRNA(UCC) + 8 tRNA(UCG) + 28 tRNA(UCU) + 17 tRNA(UGG) + 19 tRNA(UUA) + 21 tRNA(UUC) + 26 tRNA(UUG) + 36 tRNA(UUU) + 7 tRNA(ACG) + 5 tRNA(AGG) + 13 tRNA(AGU) + 6 tRNA(CCG) + 4 tRNA(CGC) + tRNA(CGG) + 4 tRNA(GGA) + tRNA(UGC) + 11 tRNA(UGU) + tRNA(CGA) + YBR038W_peptide  (cytoplasm)
   Genes: Ribosome

335. codon AGC has GCU synonym relase (codon_synonym_AGC_GCU_relase)
   tRNA(GCU) => tRNA Ala AGC GCU transcript m1G 9 D 16 D 20 m22G 26 Y 38 D 47 Y 55 CCA I 34 m1I 37 m5U 54  (cytoplasm)

336. Ala_AGC_GCU_loading
   L-alanine + ATP + tRNA Ala AGC GCU transcript m1G 9 D 16 D 20 m22G 26 Y 38 D 47 Y 55 CCA I 34 m1I 37 m5U 54 => AMP + diphosphate + Ala-tRNA(GCU)  (cytoplasm)
   Genes: ALA1 [YOR335C]

337. biosynthesis of YBR039W Peptide (YBR039W_translation)
   1367 H2O + 743 ATP + 624 GTP + 6 Ala-tRNA(GCA) + 8 Ala-tRNA(GCC) + Ala-tRNA(GCG) + 17 Ala-tRNA(GCU) + 11 Arg-tRNA(AGA) + 2 Arg-tRNA(CGU) + 12 Asn-tRNA(AAC) + 9 Asn-tRNA(AAU) + 3 Asp-tRNA(GAC) + 12 Asp-tRNA(GAU) + 9 Gln-tRNA(CAA) + 2 Gln-tRNA(CAG) + 13 Glu-tRNA(GAA) + 5 Glu-tRNA(GAG) + 2 Gly-tRNA(GGC) + Gly-tRNA(GGG) + 8 Gly-tRNA(GGU) + 2 His-tRNA(CAC) + 2 His-tRNA(CAU) + Ile-tRNA(AUA) + 8 Ile-tRNA(AUC) + 19 Ile-tRNA(AUU) + 2 Leu-tRNA(CUA) + Leu-tRNA(CUG) + Leu-tRNA(CUU) + Leu-tRNA(UUA) + 19 Leu-tRNA(UUG) + 15 Lys-tRNA(AAA) + 13 Lys-tRNA(AAG) + Met1-tRNA(AUG1) + 10 Met2-tRNA(AUG) + 3 Phe-tRNA(UUC) + 5 Phe-tRNA(UUU) + 8 Pro-tRNA(CCA) + 2 Pro-tRNA(CCU) + 3 Ser-tRNA(UCA) + 8 Ser-tRNA(UCC) + 12 Ser-tRNA(UCU) + 6 Thr-tRNA(ACA) + 4 Thr-tRNA(ACC) + 11 Thr-tRNA(ACU) + 5 Tyr-tRNA(UAC) + 4 Tyr-tRNA(UAU) + 2 Val-tRNA(GUA) + 3 Val-tRNA(GUC) + 5 Val-tRNA(GUG) + 5 Val-tRNA(GUU) + Arg-tRNA(CGC) + Cys-tRNA(UGC) + Cys-tRNA(UGU) + 2 Gly-tRNA(GGA) + Pro-tRNA(CCG) + 2 Ser-tRNA(AGU) + Thr-tRNA(ACG) => 1367 H+ + 1367 phosphate + 743 ADP + 624 GDP + 15 tRNA(AAA) + 12 tRNA(AAC) + 13 tRNA(AAG) + 9 tRNA(AAU) + 6 tRNA(ACA) + 4 tRNA(ACC) + 11 tRNA(ACU) + 11 tRNA(AGA) + tRNA(AUA) + 8 tRNA(AUC) + 10 tRNA(AUG) + tRNA(AUG1) + 19 tRNA(AUU) + 9 tRNA(CAA) + 2 tRNA(CAC) + 2 tRNA(CAG) + 2 tRNA(CAU) + 8 tRNA(CCA) + 2 tRNA(CCU) + 2 tRNA(CGU) + 2 tRNA(CUA) + tRNA(CUG) + tRNA(CUU) + 13 tRNA(GAA) + 3 tRNA(GAC) + 5 tRNA(GAG) + 12 tRNA(GAU) + 6 tRNA(GCA) + 8 tRNA(GCC) + tRNA(GCG) + 17 tRNA(GCU) + 2 tRNA(GGC) + tRNA(GGG) + 8 tRNA(GGU) + 2 tRNA(GUA) + 3 tRNA(GUC) + 5 tRNA(GUG) + 5 tRNA(GUU) + 5 tRNA(UAC) + 4 tRNA(UAU) + 3 tRNA(UCA) + 8 tRNA(UCC) + 12 tRNA(UCU) + tRNA(UUA) + 3 tRNA(UUC) + 19 tRNA(UUG) + 5 tRNA(UUU) + tRNA(ACG) + 2 tRNA(AGU) + tRNA(CCG) + tRNA(CGC) + 2 tRNA(GGA) + tRNA(UGC) + tRNA(UGU) + YBR039W_peptide  (cytoplasm)
   Genes: Ribosome

338. codon GCC has GGC synonym relase (codon_synonym_GCC_GGC_relase)
   tRNA(GGC) => tRNA Gly GCC GGC transcript m1G 9 Y 13 D 16 D 20 Y 38 m5C 49 Y 55 CCA Cm 4 Y 32 m5U 54  (cytoplasm)

339. Gly GCC GCC loadingGGC (Gly_GCC_GCC_loading_YBR121CGGC_)
   ATP + L-glycine + tRNA Gly GCC GGC transcript m1G 9 Y 13 D 16 D 20 Y 38 m5C 49 Y 55 CCA Cm 4 Y 32 m5U 54 => AMP + diphosphate + Gly-tRNA(GGC)  (cytoplasm)
   Genes: GRS1 [YBR121C]

340. biosynthesis of YBR041W Peptide (YBR041W_translation)
   2748 H2O + 1408 ATP + 1340 GTP + 8 Ala-tRNA(GCA) + 14 Ala-tRNA(GCC) + 4 Ala-tRNA(GCG) + 12 Ala-tRNA(GCU) + 17 Arg-tRNA(AGA) + 3 Arg-tRNA(CGU) + 13 Asn-tRNA(AAC) + 17 Asn-tRNA(AAU) + 15 Asp-tRNA(GAC) + 21 Asp-tRNA(GAU) + 19 Gln-tRNA(CAA) + 8 Gln-tRNA(CAG) + 33 Glu-tRNA(GAA) + 2 Glu-tRNA(GAG) + 5 Gly-tRNA(GGC) + 2 Gly-tRNA(GGG) + 22 Gly-tRNA(GGU) + 3 His-tRNA(CAC) + 12 His-tRNA(CAU) + 6 Ile-tRNA(AUA) + 11 Ile-tRNA(AUC) + 27 Ile-tRNA(AUU) + 10 Leu-tRNA(CUA) + 2 Leu-tRNA(CUC) + 5 Leu-tRNA(CUG) + 10 Leu-tRNA(CUU) + 26 Leu-tRNA(UUA) + 16 Leu-tRNA(UUG) + 28 Lys-tRNA(AAA) + 19 Lys-tRNA(AAG) + Met1-tRNA(AUG1) + 13 Met2-tRNA(AUG) + 16 Phe-tRNA(UUC) + 26 Phe-tRNA(UUU) + 8 Pro-tRNA(CCA) + 4 Pro-tRNA(CCC) + 11 Pro-tRNA(CCU) + 3 Ser-tRNA(AGC) + 5 Ser-tRNA(UCA) + 10 Ser-tRNA(UCC) + 3 Ser-tRNA(UCG) + 13 Ser-tRNA(UCU) + 11 Thr-tRNA(ACA) + 8 Thr-tRNA(ACC) + 17 Thr-tRNA(ACU) + 13 Trp-tRNA(UGG) + 7 Tyr-tRNA(UAC) + 27 Tyr-tRNA(UAU) + 6 Val-tRNA(GUA) + 6 Val-tRNA(GUC) + 8 Val-tRNA(GUG) + 22 Val-tRNA(GUU) + 8 Arg-tRNA(AGG) + Arg-tRNA(CGC) + Arg-tRNA(CGG) + 3 Cys-tRNA(UGC) + 6 Cys-tRNA(UGU) + 9 Gly-tRNA(GGA) + 4 Pro-tRNA(CCG) + 4 Ser-tRNA(AGU) + 5 Thr-tRNA(ACG) => 2748 H+ + 2748 phosphate + 1408 ADP + 1340 GDP + 28 tRNA(AAA) + 13 tRNA(AAC) + 19 tRNA(AAG) + 17 tRNA(AAU) + 11 tRNA(ACA) + 8 tRNA(ACC) + 17 tRNA(ACU) + 17 tRNA(AGA) + 3 tRNA(AGC) + 6 tRNA(AUA) + 11 tRNA(AUC) + 13 tRNA(AUG) + tRNA(AUG1) + 27 tRNA(AUU) + 19 tRNA(CAA) + 3 tRNA(CAC) + 8 tRNA(CAG) + 12 tRNA(CAU) + 8 tRNA(CCA) + 4 tRNA(CCC) + 11 tRNA(CCU) + 3 tRNA(CGU) + 10 tRNA(CUA) + 2 tRNA(CUC) + 5 tRNA(CUG) + 10 tRNA(CUU) + 33 tRNA(GAA) + 15 tRNA(GAC) + 2 tRNA(GAG) + 21 tRNA(GAU) + 8 tRNA(GCA) + 14 tRNA(GCC) + 4 tRNA(GCG) + 12 tRNA(GCU) + 5 tRNA(GGC) + 2 tRNA(GGG) + 22 tRNA(GGU) + 6 tRNA(GUA) + 6 tRNA(GUC) + 8 tRNA(GUG) + 22 tRNA(GUU) + 7 tRNA(UAC) + 27 tRNA(UAU) + 5 tRNA(UCA) + 10 tRNA(UCC) + 3 tRNA(UCG) + 13 tRNA(UCU) + 13 tRNA(UGG) + 26 tRNA(UUA) + 16 tRNA(UUC) + 16 tRNA(UUG) + 26 tRNA(UUU) + 5 tRNA(ACG) + 8 tRNA(AGG) + 4 tRNA(AGU) + 4 tRNA(CCG) + tRNA(CGC) + tRNA(CGG) + 9 tRNA(GGA) + 3 tRNA(UGC) + 6 tRNA(UGU) + YBR041W_peptide  (cytoplasm)
   Genes: Ribosome

341. codon CCC has GGG synonym relase (codon_synonym_CCC_GGG_relase)
   tRNA(GGG) => tRNA Gly CCC GGG transcript m1G 9 Y 13 D 16 D 20 Y 38 m5C 49 Y 55 CCA Cm 4 Y 32 m5U 54  (cytoplasm)

342. Gly CCC CCC loadingGGG (Gly_CCC_CCC_loading_YBR121CGGG_)
   ATP + L-glycine + tRNA Gly CCC GGG transcript m1G 9 Y 13 D 16 D 20 Y 38 m5C 49 Y 55 CCA Cm 4 Y 32 m5U 54 => AMP + diphosphate + Gly-tRNA(GGG)  (cytoplasm)
   Genes: GRS1 [YBR121C]

343. biosynthesis of YBR042C Peptide (YBR042C_translation)
   1649 H2O + 853 ATP + 796 GTP + 5 Ala-tRNA(GCA) + 3 Ala-tRNA(GCC) + 10 Ala-tRNA(GCU) + 7 Arg-tRNA(AGA) + Arg-tRNA(CGU) + 4 Asn-tRNA(AAC) + 14 Asn-tRNA(AAU) + 3 Asp-tRNA(GAC) + 12 Asp-tRNA(GAU) + 8 Gln-tRNA(CAA) + 2 Gln-tRNA(CAG) + 11 Glu-tRNA(GAA) + 10 Glu-tRNA(GAG) + 6 Gly-tRNA(GGC) + 2 Gly-tRNA(GGG) + 8 Gly-tRNA(GGU) + 2 His-tRNA(CAC) + 7 His-tRNA(CAU) + 12 Ile-tRNA(AUA) + 6 Ile-tRNA(AUC) + 22 Ile-tRNA(AUU) + 8 Leu-tRNA(CUA) + 5 Leu-tRNA(CUC) + 4 Leu-tRNA(CUG) + 11 Leu-tRNA(CUU) + 13 Leu-tRNA(UUA) + 8 Leu-tRNA(UUG) + 21 Lys-tRNA(AAA) + 14 Lys-tRNA(AAG) + Met1-tRNA(AUG1) + 3 Met2-tRNA(AUG) + 9 Phe-tRNA(UUC) + 11 Phe-tRNA(UUU) + 8 Pro-tRNA(CCA) + 6 Pro-tRNA(CCU) + 4 Ser-tRNA(AGC) + 6 Ser-tRNA(UCA) + 7 Ser-tRNA(UCC) + 5 Ser-tRNA(UCG) + 3 Ser-tRNA(UCU) + 5 Thr-tRNA(ACA) + 5 Thr-tRNA(ACC) + 8 Thr-tRNA(ACU) + 9 Trp-tRNA(UGG) + 8 Tyr-tRNA(UAC) + 10 Tyr-tRNA(UAU) + 3 Val-tRNA(GUA) + 7 Val-tRNA(GUC) + 4 Val-tRNA(GUG) + 7 Val-tRNA(GUU) + 5 Arg-tRNA(AGG) + Arg-tRNA(CGC) + 2 Cys-tRNA(UGC) + 2 Cys-tRNA(UGU) + 5 Gly-tRNA(GGA) + 2 Pro-tRNA(CCG) + 9 Ser-tRNA(AGU) + 2 Thr-tRNA(ACG) + Arg-tRNA(CGA) => 1649 H+ + 1649 phosphate + 853 ADP + 796 GDP + 21 tRNA(AAA) + 4 tRNA(AAC) + 14 tRNA(AAG) + 14 tRNA(AAU) + 5 tRNA(ACA) + 5 tRNA(ACC) + 8 tRNA(ACU) + 7 tRNA(AGA) + 4 tRNA(AGC) + 12 tRNA(AUA) + 6 tRNA(AUC) + 3 tRNA(AUG) + tRNA(AUG1) + 22 tRNA(AUU) + 8 tRNA(CAA) + 2 tRNA(CAC) + 2 tRNA(CAG) + 7 tRNA(CAU) + 8 tRNA(CCA) + 6 tRNA(CCU) + tRNA(CGU) + 8 tRNA(CUA) + 5 tRNA(CUC) + 4 tRNA(CUG) + 11 tRNA(CUU) + 11 tRNA(GAA) + 3 tRNA(GAC) + 10 tRNA(GAG) + 12 tRNA(GAU) + 5 tRNA(GCA) + 3 tRNA(GCC) + 10 tRNA(GCU) + 6 tRNA(GGC) + 2 tRNA(GGG) + 8 tRNA(GGU) + 3 tRNA(GUA) + 7 tRNA(GUC) + 4 tRNA(GUG) + 7 tRNA(GUU) + 8 tRNA(UAC) + 10 tRNA(UAU) + 6 tRNA(UCA) + 7 tRNA(UCC) + 5 tRNA(UCG) + 3 tRNA(UCU) + 9 tRNA(UGG) + 13 tRNA(UUA) + 9 tRNA(UUC) + 8 tRNA(UUG) + 11 tRNA(UUU) + 2 tRNA(ACG) + 5 tRNA(AGG) + 9 tRNA(AGU) + 2 tRNA(CCG) + tRNA(CGC) + 5 tRNA(GGA) + 2 tRNA(UGC) + 2 tRNA(UGU) + tRNA(CGA) + YBR042C_peptide  (cytoplasm)
   Genes: Ribosome

344. codon TCC has GGG synonym relase (codon_synonym_TCC_GGG_relase)
   tRNA(GGG) => tRNA Gly TCC GGG transcript Y 13 D 16 D 20 Y 55 CCA D 21 m5U 54  (cytoplasm)

345. Gly TCC TCC loadingGGG (Gly_TCC_TCC_loading_YBR121CGGG_)
   ATP + L-glycine + tRNA Gly TCC GGG transcript Y 13 D 16 D 20 Y 55 CCA D 21 m5U 54 => AMP + diphosphate + Gly-tRNA(GGG)  (cytoplasm)
   Genes: GRS1 [YBR121C]

346. biosynthesis of YBR058C-A Peptide (YBR058CA_translation)
   401 H2O + 239 ATP + 162 GTP + Ala-tRNA(GCC) + Ala-tRNA(GCU) + Arg-tRNA(AGA) + Arg-tRNA(CGU) + 2 Asn-tRNA(AAU) + Asp-tRNA(GAU) + Gln-tRNA(CAA) + 5 Glu-tRNA(GAA) + Gly-tRNA(GGC) + Gly-tRNA(GGG) + Gly-tRNA(GGU) + 3 His-tRNA(CAU) + 4 Ile-tRNA(AUA) + 2 Ile-tRNA(AUU) + 2 Leu-tRNA(CUA) + 2 Leu-tRNA(CUC) + 2 Leu-tRNA(CUU) + 2 Leu-tRNA(UUA) + Leu-tRNA(UUG) + 3 Lys-tRNA(AAA) + 3 Lys-tRNA(AAG) + Met1-tRNA(AUG1) + 2 Met2-tRNA(AUG) + 6 Phe-tRNA(UUC) + 4 Phe-tRNA(UUU) + 2 Pro-tRNA(CCC) + Ser-tRNA(AGC) + 2 Ser-tRNA(UCA) + Ser-tRNA(UCG) + Ser-tRNA(UCU) + 2 Thr-tRNA(ACA) + 2 Thr-tRNA(ACC) + 2 Thr-tRNA(ACU) + Trp-tRNA(UGG) + 3 Tyr-tRNA(UAC) + 3 Tyr-tRNA(UAU) + 3 Val-tRNA(GUG) + Val-tRNA(GUU) + Cys-tRNA(UGC) + 2 Ser-tRNA(AGU) => 401 H+ + 401 phosphate + 239 ADP + 162 GDP + 3 tRNA(AAA) + 3 tRNA(AAG) + 2 tRNA(AAU) + 2 tRNA(ACA) + 2 tRNA(ACC) + 2 tRNA(ACU) + tRNA(AGA) + tRNA(AGC) + 4 tRNA(AUA) + 2 tRNA(AUG) + tRNA(AUG1) + 2 tRNA(AUU) + tRNA(CAA) + 3 tRNA(CAU) + 2 tRNA(CCC) + tRNA(CGU) + 2 tRNA(CUA) + 2 tRNA(CUC) + 2 tRNA(CUU) + 5 tRNA(GAA) + tRNA(GAU) + tRNA(GCC) + tRNA(GCU) + tRNA(GGC) + tRNA(GGG) + tRNA(GGU) + 3 tRNA(GUG) + tRNA(GUU) + 3 tRNA(UAC) + 3 tRNA(UAU) + 2 tRNA(UCA) + tRNA(UCG) + tRNA(UCU) + tRNA(UGG) + 2 tRNA(UUA) + 6 tRNA(UUC) + tRNA(UUG) + 4 tRNA(UUU) + 2 tRNA(AGU) + tRNA(UGC) + YBR058C-A_peptide  (cytoplasm)
   Genes: Ribosome

347. codon GCC has GGU synonym relase (codon_synonym_GCC_GGU_relase)
   tRNA(GGU) => tRNA Gly GCC GGU transcript m1G 9 Y 13 D 16 D 20 Y 38 m5C 49 Y 55 CCA Cm 4 Y 32 m5U 54  (cytoplasm)

348. Gly GCC GCC loadingGGU (Gly_GCC_GCC_loading_YBR121CGGU_)
   ATP + L-glycine + tRNA Gly GCC GGU transcript m1G 9 Y 13 D 16 D 20 Y 38 m5C 49 Y 55 CCA Cm 4 Y 32 m5U 54 => AMP + diphosphate + Gly-tRNA(GGU)  (cytoplasm)
   Genes: GRS1 [YBR121C]

349. biosynthesis of YBR068C Peptide (YBR068C_translation)
   2489 H2O + 1269 ATP + 1220 GTP + 17 Ala-tRNA(GCA) + 13 Ala-tRNA(GCC) + 5 Ala-tRNA(GCG) + 15 Ala-tRNA(GCU) + 12 Arg-tRNA(AGA) + 3 Arg-tRNA(CGU) + 6 Asn-tRNA(AAC) + 20 Asn-tRNA(AAU) + 11 Asp-tRNA(GAC) + 12 Asp-tRNA(GAU) + 13 Gln-tRNA(CAA) + 3 Gln-tRNA(CAG) + 13 Glu-tRNA(GAA) + 11 Glu-tRNA(GAG) + 8 Gly-tRNA(GGC) + 9 Gly-tRNA(GGG) + 23 Gly-tRNA(GGU) + 2 His-tRNA(CAC) + 9 His-tRNA(CAU) + 11 Ile-tRNA(AUA) + 11 Ile-tRNA(AUC) + 30 Ile-tRNA(AUU) + 10 Leu-tRNA(CUA) + 2 Leu-tRNA(CUC) + 2 Leu-tRNA(CUG) + 8 Leu-tRNA(CUU) + 17 Leu-tRNA(UUA) + 15 Leu-tRNA(UUG) + 19 Lys-tRNA(AAA) + 11 Lys-tRNA(AAG) + Met1-tRNA(AUG1) + 16 Met2-tRNA(AUG) + 26 Phe-tRNA(UUC) + 19 Phe-tRNA(UUU) + 7 Pro-tRNA(CCA) + 5 Pro-tRNA(CCC) + 4 Pro-tRNA(CCU) + 2 Ser-tRNA(AGC) + 9 Ser-tRNA(UCA) + 14 Ser-tRNA(UCC) + 5 Ser-tRNA(UCG) + 20 Ser-tRNA(UCU) + 9 Thr-tRNA(ACA) + 2 Thr-tRNA(ACC) + 12 Thr-tRNA(ACU) + 10 Trp-tRNA(UGG) + 12 Tyr-tRNA(UAC) + 17 Tyr-tRNA(UAU) + 7 Val-tRNA(GUA) + 5 Val-tRNA(GUC) + 8 Val-tRNA(GUG) + 19 Val-tRNA(GUU) + 4 Arg-tRNA(AGG) + 2 Arg-tRNA(CGC) + 5 Cys-tRNA(UGC) + 5 Cys-tRNA(UGU) + 8 Gly-tRNA(GGA) + 3 Pro-tRNA(CCG) + 5 Ser-tRNA(AGU) + 6 Thr-tRNA(ACG) + Arg-tRNA(CGA) => 2489 H+ + 2489 phosphate + 1269 ADP + 1220 GDP + 19 tRNA(AAA) + 6 tRNA(AAC) + 11 tRNA(AAG) + 20 tRNA(AAU) + 9 tRNA(ACA) + 2 tRNA(ACC) + 12 tRNA(ACU) + 12 tRNA(AGA) + 2 tRNA(AGC) + 11 tRNA(AUA) + 11 tRNA(AUC) + 16 tRNA(AUG) + tRNA(AUG1) + 30 tRNA(AUU) + 13 tRNA(CAA) + 2 tRNA(CAC) + 3 tRNA(CAG) + 9 tRNA(CAU) + 7 tRNA(CCA) + 5 tRNA(CCC) + 4 tRNA(CCU) + 3 tRNA(CGU) + 10 tRNA(CUA) + 2 tRNA(CUC) + 2 tRNA(CUG) + 8 tRNA(CUU) + 13 tRNA(GAA) + 11 tRNA(GAC) + 11 tRNA(GAG) + 12 tRNA(GAU) + 17 tRNA(GCA) + 13 tRNA(GCC) + 5 tRNA(GCG) + 15 tRNA(GCU) + 8 tRNA(GGC) + 9 tRNA(GGG) + 23 tRNA(GGU) + 7 tRNA(GUA) + 5 tRNA(GUC) + 8 tRNA(GUG) + 19 tRNA(GUU) + 12 tRNA(UAC) + 17 tRNA(UAU) + 9 tRNA(UCA) + 14 tRNA(UCC) + 5 tRNA(UCG) + 20 tRNA(UCU) + 10 tRNA(UGG) + 17 tRNA(UUA) + 26 tRNA(UUC) + 15 tRNA(UUG) + 19 tRNA(UUU) + 6 tRNA(ACG) + 4 tRNA(AGG) + 5 tRNA(AGU) + 3 tRNA(CCG) + 2 tRNA(CGC) + 8 tRNA(GGA) + 5 tRNA(UGC) + 5 tRNA(UGU) + tRNA(CGA) + YBR068C_peptide  (cytoplasm)
   Genes: Ribosome

350. codon TAC has GUA synonym relase (codon_synonym_TAC_GUA_relase)
   tRNA(GUA) => tRNA Val TAC GUA transcript D 16 D 20 m22G 26 Y 27 D 47 m5C 49 Y 55 m1A 58 CCA m2G 10 D 21 Y 32 ncm5U 34 m5U 54  (cytoplasm)

351. Val_TAC_GUA_loading
   ATP + L-valine + tRNA Val TAC GUA transcript D 16 D 20 m22G 26 Y 27 D 47 m5C 49 Y 55 m1A 58 CCA m2G 10 D 21 Y 32 ncm5U 34 m5U 54 => AMP + diphosphate + Val-tRNA(GUA)  (cytoplasm)
   Genes: VAS1 [YGR094W]

352. biosynthesis of YBR069C Peptide (YBR069C_translation)
   2627 H2O + 1387 ATP + 1240 GTP + 20 Ala-tRNA(GCA) + 14 Ala-tRNA(GCC) + 4 Ala-tRNA(GCG) + 8 Ala-tRNA(GCU) + 12 Arg-tRNA(AGA) + 5 Arg-tRNA(CGU) + 11 Asn-tRNA(AAC) + 15 Asn-tRNA(AAU) + 14 Asp-tRNA(GAC) + 8 Asp-tRNA(GAU) + 13 Gln-tRNA(CAA) + 6 Gln-tRNA(CAG) + 19 Glu-tRNA(GAA) + 10 Glu-tRNA(GAG) + 6 Gly-tRNA(GGC) + 5 Gly-tRNA(GGG) + 22 Gly-tRNA(GGU) + 7 His-tRNA(CAC) + 6 His-tRNA(CAU) + 9 Ile-tRNA(AUA) + 16 Ile-tRNA(AUC) + 22 Ile-tRNA(AUU) + 6 Leu-tRNA(CUA) + 3 Leu-tRNA(CUC) + 8 Leu-tRNA(CUG) + 12 Leu-tRNA(CUU) + 18 Leu-tRNA(UUA) + 13 Leu-tRNA(UUG) + 22 Lys-tRNA(AAA) + 8 Lys-tRNA(AAG) + Met1-tRNA(AUG1) + 11 Met2-tRNA(AUG) + 17 Phe-tRNA(UUC) + 23 Phe-tRNA(UUU) + 11 Pro-tRNA(CCA) + 3 Pro-tRNA(CCC) + 9 Pro-tRNA(CCU) + 4 Ser-tRNA(AGC) + 9 Ser-tRNA(UCA) + 10 Ser-tRNA(UCC) + 11 Ser-tRNA(UCG) + 15 Ser-tRNA(UCU) + 9 Thr-tRNA(ACA) + 8 Thr-tRNA(ACC) + 5 Thr-tRNA(ACU) + 11 Trp-tRNA(UGG) + 13 Tyr-tRNA(UAC) + 11 Tyr-tRNA(UAU) + 8 Val-tRNA(GUA) + 13 Val-tRNA(GUC) + 8 Val-tRNA(GUG) + 23 Val-tRNA(GUU) + 5 Arg-tRNA(AGG) + 7 Cys-tRNA(UGC) + 7 Cys-tRNA(UGU) + 10 Gly-tRNA(GGA) + 11 Ser-tRNA(AGU) + 3 Thr-tRNA(ACG) + Arg-tRNA(CGA) => 2627 H+ + 2627 phosphate + 1387 ADP + 1240 GDP + 22 tRNA(AAA) + 11 tRNA(AAC) + 8 tRNA(AAG) + 15 tRNA(AAU) + 9 tRNA(ACA) + 8 tRNA(ACC) + 5 tRNA(ACU) + 12 tRNA(AGA) + 4 tRNA(AGC) + 9 tRNA(AUA) + 16 tRNA(AUC) + 11 tRNA(AUG) + tRNA(AUG1) + 22 tRNA(AUU) + 13 tRNA(CAA) + 7 tRNA(CAC) + 6 tRNA(CAG) + 6 tRNA(CAU) + 11 tRNA(CCA) + 3 tRNA(CCC) + 9 tRNA(CCU) + 5 tRNA(CGU) + 6 tRNA(CUA) + 3 tRNA(CUC) + 8 tRNA(CUG) + 12 tRNA(CUU) + 19 tRNA(GAA) + 14 tRNA(GAC) + 10 tRNA(GAG) + 8 tRNA(GAU) + 20 tRNA(GCA) + 14 tRNA(GCC) + 4 tRNA(GCG) + 8 tRNA(GCU) + 6 tRNA(GGC) + 5 tRNA(GGG) + 22 tRNA(GGU) + 8 tRNA(GUA) + 13 tRNA(GUC) + 8 tRNA(GUG) + 23 tRNA(GUU) + 13 tRNA(UAC) + 11 tRNA(UAU) + 9 tRNA(UCA) + 10 tRNA(UCC) + 11 tRNA(UCG) + 15 tRNA(UCU) + 11 tRNA(UGG) + 18 tRNA(UUA) + 17 tRNA(UUC) + 13 tRNA(UUG) + 23 tRNA(UUU) + 3 tRNA(ACG) + 5 tRNA(AGG) + 11 tRNA(AGU) + 10 tRNA(GGA) + 7 tRNA(UGC) + 7 tRNA(UGU) + tRNA(CGA) + YBR069C_peptide  (cytoplasm)
   Genes: Ribosome

353. codon AAC has GUC synonym relase (codon_synonym_AAC_GUC_relase)
   tRNA(GUC) => tRNA Val AAC GUC transcript m1G 9 Y 13 D 16 D 20 Y 27 m7G 46 D 47 m5C 49 Y 55 m1A 58 CCA D 21 Y 32 I 34 m5U 54  (cytoplasm)

354. Val_AAC_GUC_loading
   ATP + L-valine + tRNA Val AAC GUC transcript m1G 9 Y 13 D 16 D 20 Y 27 m7G 46 D 47 m5C 49 Y 55 m1A 58 CCA D 21 Y 32 I 34 m5U 54 => AMP + diphosphate + Val-tRNA(GUC)  (cytoplasm)
   Genes: VAS1 [YGR094W]

355. biosynthesis of YBR084W Peptide (YBR084W_translation)
   3919 H2O + 1967 ATP + 1952 GTP + 25 Ala-tRNA(GCA) + 19 Ala-tRNA(GCC) + 4 Ala-tRNA(GCG) + 38 Ala-tRNA(GCU) + 25 Arg-tRNA(AGA) + 4 Arg-tRNA(CGU) + 19 Asn-tRNA(AAC) + 22 Asn-tRNA(AAU) + 23 Asp-tRNA(GAC) + 30 Asp-tRNA(GAU) + 21 Gln-tRNA(CAA) + 7 Gln-tRNA(CAG) + 45 Glu-tRNA(GAA) + 12 Glu-tRNA(GAG) + 10 Gly-tRNA(GGC) + 10 Gly-tRNA(GGG) + 42 Gly-tRNA(GGU) + 9 His-tRNA(CAC) + 17 His-tRNA(CAU) + 11 Ile-tRNA(AUA) + 33 Ile-tRNA(AUC) + 33 Ile-tRNA(AUU) + 9 Leu-tRNA(CUA) + 2 Leu-tRNA(CUG) + 16 Leu-tRNA(CUU) + 32 Leu-tRNA(UUA) + 24 Leu-tRNA(UUG) + 43 Lys-tRNA(AAA) + 35 Lys-tRNA(AAG) + Met1-tRNA(AUG1) + 19 Met2-tRNA(AUG) + 13 Phe-tRNA(UUC) + 16 Phe-tRNA(UUU) + 25 Pro-tRNA(CCA) + 5 Pro-tRNA(CCC) + 18 Pro-tRNA(CCU) + 5 Ser-tRNA(AGC) + 15 Ser-tRNA(UCA) + 10 Ser-tRNA(UCC) + 5 Ser-tRNA(UCG) + 19 Ser-tRNA(UCU) + 11 Thr-tRNA(ACA) + 14 Thr-tRNA(ACC) + 20 Thr-tRNA(ACU) + 3 Trp-tRNA(UGG) + 14 Tyr-tRNA(UAC) + 11 Tyr-tRNA(UAU) + 17 Val-tRNA(GUA) + 16 Val-tRNA(GUC) + 13 Val-tRNA(GUG) + 32 Val-tRNA(GUU) + 9 Arg-tRNA(AGG) + 3 Arg-tRNA(CGC) + 2 Cys-tRNA(UGC) + 6 Cys-tRNA(UGU) + 11 Gly-tRNA(GGA) + 4 Pro-tRNA(CCG) + 10 Ser-tRNA(AGU) + 7 Thr-tRNA(ACG) + Arg-tRNA(CGA) => 3919 H+ + 3919 phosphate + 1967 ADP + 1952 GDP + 43 tRNA(AAA) + 19 tRNA(AAC) + 35 tRNA(AAG) + 22 tRNA(AAU) + 11 tRNA(ACA) + 14 tRNA(ACC) + 20 tRNA(ACU) + 25 tRNA(AGA) + 5 tRNA(AGC) + 11 tRNA(AUA) + 33 tRNA(AUC) + 19 tRNA(AUG) + tRNA(AUG1) + 33 tRNA(AUU) + 21 tRNA(CAA) + 9 tRNA(CAC) + 7 tRNA(CAG) + 17 tRNA(CAU) + 25 tRNA(CCA) + 5 tRNA(CCC) + 18 tRNA(CCU) + 4 tRNA(CGU) + 9 tRNA(CUA) + 2 tRNA(CUG) + 16 tRNA(CUU) + 45 tRNA(GAA) + 23 tRNA(GAC) + 12 tRNA(GAG) + 30 tRNA(GAU) + 25 tRNA(GCA) + 19 tRNA(GCC) + 4 tRNA(GCG) + 38 tRNA(GCU) + 10 tRNA(GGC) + 10 tRNA(GGG) + 42 tRNA(GGU) + 17 tRNA(GUA) + 16 tRNA(GUC) + 13 tRNA(GUG) + 32 tRNA(GUU) + 14 tRNA(UAC) + 11 tRNA(UAU) + 15 tRNA(UCA) + 10 tRNA(UCC) + 5 tRNA(UCG) + 19 tRNA(UCU) + 3 tRNA(UGG) + 32 tRNA(UUA) + 13 tRNA(UUC) + 24 tRNA(UUG) + 16 tRNA(UUU) + 7 tRNA(ACG) + 9 tRNA(AGG) + 10 tRNA(AGU) + 4 tRNA(CCG) + 3 tRNA(CGC) + 11 tRNA(GGA) + 2 tRNA(UGC) + 6 tRNA(UGU) + tRNA(CGA) + YBR084W_peptide  (cytoplasm)
   Genes: Ribosome

356. codon CAC has GUG synonym relase (codon_synonym_CAC_GUG_relase)
   tRNA(GUG) => tRNA Val CAC GUG transcript Y 13 Y 27 Y 28 m7G 46 D 47 m5C 49 Y 55 m1A 58 CCA m2G 10 D 21 Y 32 m5U 54  (cytoplasm)

357. Val_CAC_GUG_loading
   ATP + L-valine + tRNA Val CAC GUG transcript Y 13 Y 27 Y 28 m7G 46 D 47 m5C 49 Y 55 m1A 58 CCA m2G 10 D 21 Y 32 m5U 54 => AMP + diphosphate + Val-tRNA(GUG)  (cytoplasm)
   Genes: VAS1 [YGR094W]